Results_151015_negative_control_0.25_iMM904_NADcorrected_1127_FTHFLm_YPD_g_m_n_c (tlawrence3/Tasmanian-Devil): Methylglyoxal Metabolism
Organism: Saccharomyces cerevisiae S288C
3 reactions and 2 genes.
The model file names no subsystems; reactions are grouped by the subsystem or pathway that their identifiers have in BiGG, VMH, KEGG or MetaCyc, so a group may be only a fragment of its pathway.

reaction | equation | compartment | EC | gene rule | PMID
Methylglyoxal synthase | Dihydroxyacetone_phosphate -> Methylglyoxal | cytosol | 4.2.3.3 | - | -
Lactoylglutathione lyase | Reduced_glutathione + Methylglyoxal -> R S Lactoylglutathione | cytosol | 4.4.1.5 | GLO1 [YML004C] | -
Hydroxyacylglutathione hydrolase | R S Lactoylglutathione -> Reduced_glutathione + D_Lactate | cytosol | 3.1.2.6 | GLO2 [YDR272W] | -

Genes: GLO2, GLO1